Glycine, serine and threonine metabolism in Parachlamydia acanthamoebae UV-7
Subsystem of KBase model GCF_000253035.1, a genome-scale metabolic model of Parachlamydia acanthamoebae UV-7. It holds 13 reactions and 13 genes.
The model file names no subsystems; reactions are grouped by the subsystem or pathway that their identifiers have in BiGG, VMH, KEGG or MetaCyc, so a group may be only a fragment of its pathway.

1. ATP:L-aspartate 4-phosphotransferase, EC 2.7.2.4
   ATP + L-Aspartate ⇌ ADP + 4-Phospho-L-aspartate  (cytosol)
   Genes: PUV_RS09115

2. L-Aspartate-4-semialdehyde:NADP+ oxidoreductase (phosphorylating), EC 1.2.1.11
   NADPH + H+ + 4-Phospho-L-aspartate → NADP + Phosphate + L-Aspartate4-semialdehyde  (cytosol)
   Genes: PUV_RS01055

3. L-Homoserine:NAD+ oxidoreductase, EC 1.1.1.3
   NADH + H+ + L-Aspartate4-semialdehyde → NAD + L-Homoserine  (cytosol)

4. ATP:(R)-glycerate 3-phosphotransferase, EC 2.7.1.31
   ATP + Glycerate ⇌ ADP + H+ + 3-Phosphoglycerate  (cytosol)
   Genes: PUV_RS05360

5. O-phospho-L-serine phosphohydrolase, EC 3.1.3.3
   H2O + phosphoserine → Phosphate + L-Serine  (cytosol)
   Genes: PUV_RS00385 and PUV_RS06335

6. 5,10-Methylenetetrahydrofolate:glycine hydroxymethyltransferase, EC 2.1.2.1
   H2O + Glycine + 5-10-Methylenetetrahydrofolate ⇌ L-Serine + Tetrahydrofolate  (cytosol)
   Genes: PUV_RS02680

7. S-aminomethyldihydrolipoylprotein:(6S)-tetrahydrofolate aminomethyltransferase (ammonia-forming), EC 2.1.2.10
   Tetrahydrofolate + S-Aminomethyldihydrolipoylprotein → NH3 + 5-10-Methylenetetrahydrofolate + Dihydrolipolprotein  (cytosol)
   Genes: PUV_RS01100 and PUV_RS01095

8. dihydrolipoylprotein:NAD+ oxidoreductase, EC 1.8.1.4
   NAD + Dihydrolipolprotein ⇌ NADH + H+ + Lipoylprotein  (cytosol)
   Genes: PUV_RS01100 or (PUV_RS01110 and PUV_RS01105 and PUV_RS01100)

9. glycine:lipoylprotein oxidoreductase (decarboxylating and acceptor-aminomethylating), EC 1.4.4.2
   Glycine + H+ + Lipoylprotein → CO2 + S-Aminomethyldihydrolipoylprotein  (cytosol)
   Genes: PUV_RS01110 or PUV_RS01105

10. L-Threonine:NAD+ oxidoreductase, EC 1.1.1.103
   NAD + L-Threonine ⇌ NADH + H+ + L-2-Amino-acetoacetate  (cytosol)
   Genes: PUV_RS05560

11. Acetyl-CoA:glycine C-acetyltransferase, EC 2.3.1.29
   Acetyl-CoA + Glycine ⇌ CoA + L-2-Amino-acetoacetate  (cytosol)
   Genes: PUV_RS05565

12. L-cystathionine cysteine-lyase (deaminating; 2-oxobutanoate-forming), EC 4.4.1.1
   H2O + Cystathionine → NH3 + L-Cysteine + 2-Oxobutyrate  (cytosol)
   Genes: PUV_RS08730

13. L-Serine:pyruvate aminotransferase, EC 2.6.1.51
   L-Alanine + Hydroxypyruvate → Pyruvate + L-Serine  (cytosol)

Genes: PUV_RS01100, PUV_RS01110, PUV_RS01105, PUV_RS09115, PUV_RS05360, PUV_RS02680, PUV_RS01055, PUV_RS00385, PUV_RS06335, PUV_RS01095, PUV_RS05560, PUV_RS08730, PUV_RS05565